One subsystem of Prevotella_SEED_model (itsamit/BovineGut), a genome-scale metabolic model of an organism or community that the file does not name: 6 reactions and 5 genes.
The model file names no subsystems; reactions are grouped by the subsystem or pathway that their identifiers have in BiGG, VMH, KEGG or MetaCyc, so a group may be only a fragment of its pathway.

reaction | equation | compartment | EC | gene rule | PMID
ethanolamine ammonia lyase acetaldehyde forming | Aminoethanol → NH3 + Acetaldehyde | cytosol_0 | 4.3.1.7 | fig|6666666.670881.peg.53 | -
sn-Glycerol-3-phosphate:NADP+ 2-oxidoreductase | NADP + Glycerol-3-phosphate ⇌ NADPH + H+ + Glycerone-phosphate | cytosol_0 | 1.1.1.94 | fig|6666666.670881.peg.1782 or fig|6666666.670881.peg.1782 | -
sn-Glycerol-3-phosphate:NAD+ 2-oxidoreductase | NAD + Glycerol-3-phosphate ⇌ NADH + H+ + Glycerone-phosphate | cytosol_0 | 1.1.1.8, 1.1.1.94 | fig|6666666.670881.peg.1782 or fig|6666666.670881.peg.1782 | -
Acyl-CoA:glycerone-phosphate O-acyltransferase | Glycerone-phosphate + Acyl-CoA ⇌ CoA + Acylglycerone phosphate | cytosol_0 | 2.3.1.42 | fig|6666666.670881.peg.624 | -
CTP:ethanolamine-phosphate cytidylyltransferase | CTP + Phosphoethanolamine ⇌ PPi + CDPethanolamine | cytosol_0 | 2.7.7.14 | fig|6666666.670881.peg.2664 | -
CTP:sn-glycerol-3-phosphate cytidylyltransferase | CTP + Glycerol-3-phosphate ⇌ PPi + CDPglycerol | cytosol_0 | 2.7.7.39 | fig|6666666.670881.peg.1862 | -

Subsystem: Glycerophospholipid metabolism